Methylglyoxal Metabolism in an organism or community that the file does not name
Subsystem of SRR9205586.asm1 (Gibbons-Lab/2021_microbiome_course_data), a genome-scale metabolic model of an organism or community that the file does not name. It holds 6 reactions and 11 genes.
The model file names no subsystems; reactions are grouped by the subsystem or pathway that their identifiers have in BiGG, VMH, KEGG or MetaCyc, so a group may be only a fragment of its pathway.

1. Methylglyoxal synthase (MGSA), EC 4.2.3.3
   Dihydroxyacetone phosphate => Methylglyoxal + Phosphate  (cytosol)
   Genes: k141_78_175 (can also be spontaneous)
   Rhea 17937, 17938; KEGG R01016; MetaNetX MNXR101551

2. Aldose reductase (methylglyoxal) (ALR2), EC 1.1.1.-
   H+ + Methylglyoxal + Nicotinamide adenine dinucleotide phosphate - reduced => Acetol cytosol + Nicotinamide adenine dinucleotide phosphate  (cytosol)
   Genes: k141_0_161 or k141_19_4 or k141_31_17 or k141_45_60 or k141_45_89 or k141_50_60 or k141_74_57
   Rhea 27986, 27987; KEGG R02528; MetaNetX MNXR95788

3. D-Lactaldehyde:NAD+ 1-oxidoreductase (LALDO2x), EC 1.1.1.78, 1.1.1.79
   H+ + Methylglyoxal + Nicotinamide adenine dinucleotide - reduced => D-Lactaldehyde + Nicotinamide adenine dinucleotide  (cytosol)
   Genes: k141_74_57
   Rhea 24528, 24529; KEGG R02527; MetaNetX MNXR101008

4. Lacaldehyde reductase (R-propane-1,2-diol forming) (LCARR), EC 1.1.1.77
   H+ + D-Lactaldehyde + Nicotinamide adenine dinucleotide - reduced <=> (R)-Propane-1,2-diol + Nicotinamide adenine dinucleotide  (cytosol)
   Genes: k141_62_3 or k141_74_57
   Rhea 23872, 23873; KEGG R03080; MetaNetX MNXR95713

5. Lactoylglutathione lyase (LGTHL), EC 4.4.1.5
   Reduced glutathione + Methylglyoxal => (R)-S-Lactoylglutathione  (cytosol)
   Genes: k141_106_156
   Rhea 19069, 19070; KEGG R02530; MetaNetX MNXR100355

6. Hydroxyacylglutathione hydrolase (GLYOX), EC 3.1.2.6
   H2O + (R)-S-Lactoylglutathione => Reduced glutathione + H+ + D-Lactate  (cytosol)
   Genes: k141_85_98
   Rhea 25245, 25246; KEGG R01736; MetaNetX MNXR100353

Genes: k141_0_161, k141_19_4, k141_31_17, k141_45_60, k141_45_89, k141_50_60, k141_74_57, k141_85_98, k141_62_3, k141_106_156, k141_78_175